A KEGG organism pathway
Organism: Streptococcus thermophilus ASCC 1275 (Prokaryotes > Bacteria > Bacilli > Streptococcus)
Genes are placed on KEGG's reference pathway by orthology. The organism may not use every step.
Only part of this genome's gene assignments is listed here.

## Reactions
Protoporphyrin => Heme. Protoporphyrin + Fe2+ <=> Heme + 2 H+ (R00310, EC 4.98.1.1). Catalysed by protoporphyrin/coproporphyrin ferrochelatase: T303_05760.
Coproporphyrin III => Fe-coproporphyrin III. Fe-coproporphyrin III + 2 H+ <=> Coproporphyrin III + Fe2+ (R11329, EC 4.99.1.9). Catalysed by protoporphyrin/coproporphyrin ferrochelatase: T303_05760.

Name of this pathway: Porphyrin metabolism - Streptococcus thermophilus ASCC 1275
KEGG pathway sthe00860
Class: Metabolism > Metabolism of cofactors and vitamins
